Glycerolipid metabolism in Sinorhizobium meliloti GR4
Subsystem of Path2Models BMID000000142118, a genome-scale metabolic model of Sinorhizobium meliloti GR4. It holds 11 reactions and 15 genes.
The model assigns no subsystems; reactions are grouped by the KEGG pathway of their KEGG reaction, so a group may be only a fragment of its pathway. Arrows are two-way because the pipeline did not curate directions.

1. UDP-6-sulfo-6-deoxyglucose sulfohydrolase, EC 3.13.1.1
   H2O + UDP-alpha-D-6-sulfoquinovose ⇌ UDP-D-glucose(2-) + HSO(3)(-)  (intracellular)
   Genes: C770_GR4Chr2870

2. ATP:glycerone phosphotransferase, EC 2.7.1.29
   H(+) + ADP + glycerone phosphate ⇌ ATP + glycerone  (intracellular)
   Genes: C770_RS26540 [C770_GR4pD0158] or C770_RS32165 [C770_GR4pD1289] or C770_RS32170 [C770_GR4pD1290] or C770_GR4pD1291 or C770_RS32185 [C770_GR4pD1292]

3. glycerol:NAD+ 2-oxidoreductase, EC 1.1.1.1, 1.1.1.14, 1.1.1.287, 1.1.1.6, 1.1.99.22
   H(+) + NADH(2-) + glycerone ⇌ NAD(+) + alditol  (intracellular)
   Genes: C770_GR4Chr2652

4. ATP:glycerol 3-phosphotransferase, EC 2.7.1.30
   H(+) + sn-glycerol 3-phosphate(2-) + ADP ⇌ ATP + alditol  (intracellular)
   Genes: C770_RS27970 [C770_GR4pD0455]

5. glycerol:NADP+ 2-oxidoreductase (glycerone-forming), EC 1.1.1.-, 1.1.1.156
   H(+) + glycerone + NADPH ⇌ NADP(+) + alditol  (intracellular)
   Genes: C770_GR4Chr2652

6. sn-glycerol-3-phosphate phosphohydrolase, EC 3.1.3.21
   H2O + sn-glycerol 3-phosphate(2-) ⇌ alditol + phosphate  (intracellular)
   Genes: C770_RS27970 [C770_GR4pD0455]

7. Digalactosyl-diacylglycerol galactohydrolase, EC 3.2.1.22
   3-[alpha-D-galactosyl-(1->6)-beta-D-galactosyl]-1,2-diacyl-sn-glycerol + H2O ⇌ D-galactopyranose + 1,2-diacyl-3-beta-D-galactosyl-sn-glycerol  (intracellular)
   Genes: C770_RS26030 [C770_GR4pD0055] or C770_RS26055 [C770_GR4pD0060]

8. acyl-CoA:1-acyl-sn-glycerol-3-phosphate 2-O-acyltransferase, EC 2.3.1.51
   a 1,2-diacylglycerol-3-phosphate + CoA ⇌ 1-acyl-sn-glycerol 3-phosphate + acyl-CoA  (intracellular)
   Genes: C770_GR4Chr0413 or C770_GR4Chr2770

9. acyl-CoA:sn-glycerol-3-phosphate 1-O-acyltransferase, EC 2.3.1.15
   CoA + 1-acyl-sn-glycerol 3-phosphate ⇌ acyl-CoA + sn-glycerol 3-phosphate(2-)  (intracellular)
   Genes: C770_GR4Chr1234 or C770_GR4Chr1318

10. ATP:1,2-diacylglycerol 3-phosphotransferase, EC 2.7.1.107
   H(+) + a 1,2-diacylglycerol-3-phosphate + ADP ⇌ ATP + 1,2-diacyl-sn-glycerol  (intracellular)
   Genes: C770_GR4Chr1937

11. 1,2-diacyl-sn-glycerol 3-phosphate phosphohydrolase, EC 3.1.3.4, 3.1.3.81
   1,2-diacyl-sn-glycerol + phosphate ⇌ a 1,2-diacylglycerol-3-phosphate + H2O  (intracellular)
   Genes: C770_GR4Chr1937

Genes: C770_GR4Chr2870, C770_GR4Chr0413, C770_GR4Chr2770, C770_GR4Chr1234, C770_GR4Chr1318, C770_RS26540, C770_RS32165, C770_RS32170, C770_GR4pD1291, C770_RS32185, C770_RS27970, C770_GR4Chr2652, C770_RS26030, C770_RS26055, C770_GR4Chr1937